Organism: Bos taurus
Category: Metabolic

## Summary
A triglyceride (TG, triacylglycerol, TAG, or triacylglyceride) is an ester derived from glycerol and three fatty acids. Triglycerides are the main constituents of body fat in humans and other animals, as well as vegetable fat. They are also present in the blood to enable the bidirectional transference of adipose fat and blood glucose from the liver, and are a major component of human skin oils (Wikipedia). De novo biosynthesis of triglycerides is also known as the phosphatidic acid pathway, and it is mainly associated with the liver and adipose tissue. All membrane-localized enzymes are coloured dark green in the image. First, dihydroxyacetone phosphate (or glycerone phosphate) from glycolysis is used by the cytosolic enzyme glycerol-3-phosphate dehydrogenase [NAD(+)] to synthesize sn-glycerol 3-phosphate. Second, the mitochondrial outer membrane enzyme glycerol-3-phosphate acyltransferase esterifies an acyl-group to the sn-1 position of sn-glycerol 3-phosphate to form 1-acyl-sn-glycerol 3-phosphate (lysophosphatidic acid or LPA). The next three steps are localized to the endoplasmic reticulum membrane. The enzyme 1-acyl-sn-glycerol-3-phosphate acyltransferase converts LPA into phosphatidic acid (1,2-diacyl-sn-glycerol 3-phosphate) by esterifying an acyl-group to the sn-2 position of the glycerol backbone. Next, magnesium-dependent phosphatidate phosphatase catalyzes the conversion of phosphatidic acid into diacylglycerol. Last, the enzyme diacylglycerol O-acyltransferase synthesizes triacylglycerol from diacylglycerol and a fatty acyl-CoA.

## Reactions
1. NADH + Dihydroxyacetone phosphate + Hydrogen Ion => NAD + Glycerol 3-phosphate; enzyme: Glycerol-3-phosphate dehydrogenase [NAD(+)], cytoplasmic (GPD1)
2. Palmitoleyl-CoA + Glycerol 3-phosphate => Coenzyme A + LPA(16:1(9Z)/0:0); enzyme: Dihydroxyacetone phosphate acyltransferase (GNPAT)
3. Transport: LPA(16:1(9Z)/0:0) [Mitochondrial Outer Membrane] => LPA(16:1(9Z)/0:0) [Endoplasmic Reticulum Membrane]
4. LPA(16:1(9Z)/0:0) + Palmitoleyl-CoA => Coenzyme A + PA(16:1(9Z)/16:1(9Z)); enzyme: 1-acyl-sn-glycerol-3-phosphate acyltransferase alpha (AGPAT1)
5. Water + PA(16:1(9Z)/16:1(9Z)) => DG(16:1(9Z)/16:1(9Z)/0:0) + Phosphate; enzyme: Lipin 1 (LPIN1)
6. DG(16:1(9Z)/16:1(9Z)/0:0) + cis-Vaccenoyl-CoA => Coenzyme A + TG(16:1(9Z)/16:1(9Z)/18:1(11Z)); enzyme: Diacylglycerol O-acyltransferase 1 (DGAT1)

## Linked pathways
Glycolysis via Dihydroxyacetone phosphate

## Proteins
Glycerol-3-phosphate dehydrogenase [NAD(+)], cytoplasmic (GPD1, Q5EA88); Dihydroxyacetone phosphate acyltransferase (GNPAT, A4IF87); Lipin 1 (LPIN1, E1BPE8); Diacylglycerol O-acyltransferase 1 (DGAT1, Q8MK44); 1-acyl-sn-glycerol-3-phosphate acyltransferase alpha (AGPAT1, Q95JH2)

## Metabolites
Coenzyme A; DG(16:1(9Z)/16:1(9Z)/0:0); Dihydroxyacetone phosphate; Glycerol 3-phosphate; Hydrogen Ion; LPA(16:1(9Z)/0:0); NAD; NADH; PA(16:1(9Z)/16:1(9Z)); Palmitoleyl-CoA; Phosphate; TG(16:1(9Z)/16:1(9Z)/18:1(11Z)); Water; cis-Vaccenoyl-CoA

Pathway: De Novo Triacylglycerol Biosynthesis TG(16:1(9Z)/16:1(9Z)/18:1(11Z)) (SMP0074224, PW075240)